Cyanoamino acid metabolism in Corynebacterium pseudotuberculosis CIP 52.97
Subsystem of Path2Models BMID000000142413, a genome-scale metabolic model of Corynebacterium pseudotuberculosis CIP 52.97. It holds 3 reactions and 4 genes.
The model assigns no subsystems; reactions are grouped by the KEGG pathway of their KEGG reaction, so a group may be only a fragment of its pathway. Arrows are two-way because the pipeline did not curate directions.

1. 5,10-Methylenetetrahydrofolate:glycine hydroxymethyltransferase, EC 2.1.2.1
   (6R)-5,10-methylenetetrahydrofolate + H2O + glycine ⇌ L-serine + (6S)-5,6,7,8-tetrahydrofolate  (intracellular)
   Genes: CpCIP5297_0744 or CpCIP5297_1465

2. L-Asparagine amidohydrolase, EC 3.5.1.1, 3.5.1.38, 3.5.5.4
   NH4(+) + L-aspartate(1-) ⇌ L-asparagine zwitterion + H2O  (intracellular)
   Genes: CpCIP5297_1405 or CpCIP5297_1454

3. L-aspartate:ammonia ligase (AMP-forming), EC 6.3.1.1, 6.3.5.4
   H(+) + diphosphate(3-) + AMP + L-asparagine zwitterion ⇌ NH4(+) + ATP + L-aspartate(1-)  (intracellular)
   Genes: CpCIP5297_1405 or CpCIP5297_1454

Genes: CpCIP5297_1405, CpCIP5297_1454, CpCIP5297_0744, CpCIP5297_1465